Nicotinate and nicotinamide metabolism in Helicobacter pylori 26695
Subsystem of Helicobacter_pylori_26695_SEED_model (yw595/SEED), a genome-scale metabolic model of Helicobacter pylori 26695. It holds 7 reactions and 5 genes.
The model file names no subsystems; reactions are grouped by the subsystem or pathway that their identifiers have in BiGG, VMH, KEGG or MetaCyc, so a group may be only a fragment of its pathway.

- ATP + Nicotinamide ribonucleotide ⇌ NAD + PPi in the cytosol. ATP:nicotinamide-nucleotide adenylyltransferase (EC 2.7.7.18), encoded by peg.1325.
- NAD + L-Aspartate → NADH + 2 H+ + Iminoaspartate in the cytosol. L-aspartate:NAD+ oxidoreductase (deaminating) (EC 1.4.1.21), encoded by unknown gene.
- Glycerone-phosphate + Iminoaspartate → 2 H2O + Phosphate + H+ + Quinolinate in the cytosol. quinolinate synthase (EC 2.5.1.72), encoded by peg.1344.
- 2 H+ + PRPP + Quinolinate → CO2 + PPi + Nicotinate ribonucleotide in the cytosol. Nicotinate-nucleotide:pyrophosphate phosphoribosyltransferase (EC 2.4.2.19), encoded by peg.1343.
- ATP + Nicotinate ribonucleotide ⇌ PPi + Deamido-NAD in the cytosol. ATP:nicotinamide-nucleotide adenylyltransferase (EC 2.7.7.18), encoded by peg.1325.
- ATP + NH3 + Deamido-NAD → NAD + PPi + AMP in the cytosol. Deamino-NAD+:ammonia ligase (AMP-forming) (EC 6.3.1.5, 6.3.5.1), encoded by peg.325.
- ATP + NAD ⇌ NADP + ADP in the cytosol. ATP:NAD+ 2'-phosphotransferase (EC 2.7.1.23), encoded by peg.1381.

Genes: peg.1325, peg.1343, peg.1381, peg.1344, peg.325